One subsystem of AGORA2 Escherichia coli 8 0416, a genome-scale metabolic model of Escherichia coli 8 0416, version 2.01: 32 reactions and 49 genes.

1. 2-dehydro-3-deoxy-D-pentonate aldolase
   2-Dehydro-3-deoxy-L-pentonate <-> glycolaldehyde + Pyruvate  (cytosol)
   Genes: WP_001198725.1

2. 2-Dehydro-3-deoxy-D-fuconate glycolaldehyde
   2-Dehydro-3-deoxy-D-fuconate <-> (R)-lactaldehyde + Pyruvate  (cytosol)
   Genes: WP_001198725.1

3. lacaldehyde reductase (R-propane-1,2-diol forming), EC 1.1.1.77
   proton + (R)-lactaldehyde + Nicotinamide adenine dinucleotide - reduced <-> (R)-propane-1,2-diol + Nicotinamide adenine dinucleotide  (cytosol)
   Genes: BF06_RS09370 or WP_000013588.1
   MetaNetX MNXR30684

4. Lacaldehyde reductase (R-propane-1,2-diol forming), NADPH, EC 1.1.1.21
   proton + (R)-lactaldehyde + Nicotinamide adenine dinucleotide phosphate - reduced <-> (R)-propane-1,2-diol + Nicotinamide adenine dinucleotide phosphate  (cytosol)
   Genes: WP_001186359.1
   MetaNetX MNXR15079

5. arabinose-5-phosphate isomerase, EC 5.3.1.13
   D-ribulose 5-phosphate(2-) <-> D-Arabinose 5-phosphate  (cytosol)
   Genes: BF06_RS07375 or BF06_RS09150
   MetaNetX MNXR300

6. ATP:D-arabinose 5-phosphotransferase
   D-Arabinose + ATP <-> ADP + D-Arabinose 5-phosphate + proton  (cytosol)
   Genes: BF06_RS01325 or BF06_RS01345
   MetaNetX MNXR8073

7. L-Arabitol:NAD+ 1-oxidoreductase
   L-arabinitol + Nicotinamide adenine dinucleotide <-> L-arabinose + proton + Nicotinamide adenine dinucleotide - reduced  (cytosol)
   Genes: WP_001186359.1

8. L-arabinitol:NADP oxidoreductase, EC 1.1.1.21
   L-arabinitol + Nicotinamide adenine dinucleotide phosphate <-> L-arabinose + proton + Nicotinamide adenine dinucleotide phosphate - reduced  (cytosol)
   Genes: WP_001186359.1
   MetaNetX MNXR757

9. L-arabinose isomerase, EC 5.3.1.4
   L-arabinose <-> L-Ribulose  (cytosol)
   Genes: (WP_000151715.1 or BF06_RS24925) or (WP_001170658.1 or BF06_RS13940 or BF06_RS13775 or BF06_RS16120)
   MetaNetX MNXR5440

10. altronate hydrolase, EC 4.2.1.7
   D-Altronate -> 2-Dehydro-3-deoxy-D-gluconate + Water  (cytosol)
   Genes: BF06_RS07900 or WP_001199352.1
   MetaNetX MNXR686

11. 2-dehydro-3-deoxygluconokinase, EC 2.7.1.178, 2.7.1.45
   2-Dehydro-3-deoxy-D-gluconate + ATP -> 2-Dehydro-3-deoxy-D-gluconate 6-phosphate + ADP + proton  (cytosol)
   Genes: BF06_RS06145

12. 2-deoxy-D-gluconate 3-dehydrogenase
   2-Dehydro-3-deoxy-D-gluconate + Nicotinamide adenine dinucleotide <-> 2,5-Diketo-3-deoxy-D-gluconate + proton + Nicotinamide adenine dinucleotide - reduced  (cytosol)
   Genes: WP_000603526.1 or BF06_RS09155

13. 2-deoxy-D-gluconate 3-dehydrogenase
   2-Deoxy-D-gluconate + Nicotinamide adenine dinucleotide <-> 3-Dehydro-2-deoxy-D-gluconate + proton + Nicotinamide adenine dinucleotide - reduced  (cytosol)
   Genes: BF06_RS09155 or WP_000603526.1

14. D ribose aldose ketose isomerase
   D-ribose <-> D-ribulose  (cytosol)
   Genes: BF06_RS17915
   MetaNetX MNXR71594

15. L-Galactono-1,4-lactone:oxygen 3-oxidoreductase
   L-Galactono-1,4-lactone + O2 <-> L-ascorbate + Hydrogen peroxide + proton  (cytosol)
   Genes: WP_000853959.1

16. D-Galactono-1,4-lactone hydroxyacylhydrolase
   gamma-D-Galactonolactone + Water <-> D-Galactonate + proton  (cytosol)
   Genes: WP_000635546.1

17. ATP:D-galacturonate 1-phosphotransferase
   ATP + D-Galacturonate <-> ADP + D-Galacturonate 1-phosphate  (cytosol)
   Genes: WP_001295424.1

18. glucuronate isomerase (D-glucuronate), EC 5.3.1.12
   D-glucuronate <-> D-Fructuronate  (cytosol)
   Genes: BF06_RS07895 or WP_000187445.1
   MetaNetX MNXR2849

19. Mannonate oxidoreductase, EC 1.1.1.57
   D-Mannonate + Nicotinamide adenine dinucleotide <-> D-Fructuronate + proton + Nicotinamide adenine dinucleotide - reduced  (cytosol)
   Genes: (BF06_RS16460 or BF06_RS02010) or WP_000208194.1
   MetaNetX MNXR3421

20. glucuronate isomerase (D-galacturonate), EC 5.3.1.12
   D-Galacturonate <-> D-Tagaturonate  (cytosol)
   Genes: BF06_RS07895 or WP_000187445.1
   MetaNetX MNXR84894

21. tagaturonate reductase, EC 1.1.1.58
   D-Altronate + Nicotinamide adenine dinucleotide <-> proton + Nicotinamide adenine dinucleotide - reduced + D-Tagaturonate  (cytosol)
   Genes: WP_000854633.1 or BF06_RS16575
   MetaNetX MNXR4977

22. 3-keto-L-gulonate 6-phosphate decarboxylase, EC 4.1.1.85
   3-keto-L-gulonate-6-phosphate + proton -> Carbon dioxide + L-Xylulose 5-phosphate  (cytosol)
   Genes: BF06_RS02475
   MetaNetX MNXR3177

23. L-ribulose-5-phosphate 3-epimerase, EC 5.1.3.22, 5.-.-.-
   L-Ribulose 5-phosphate <-> L-Xylulose 5-phosphate  (cytosol)
   Genes: 1005463.3.4013_38.peg or 1005463.3.5005_37.peg
   MetaNetX MNXR5347

24. D-mannonate hydrolyase, EC 4.2.1.8
   D-Mannonate -> 2-Dehydro-3-deoxy-D-gluconate + Water  (cytosol)
   Genes: BF06_RS02015 or WP_000438581.1
   MetaNetX MNXR3617

25. ATP:D-ribulose-5-phosphate 1-phosphotransferase, EC 2.7.1.19
   ATP + D-ribulose 5-phosphate(2-) <-> ADP + proton + D-Ribulose 1,5-bisphosphate  (cytosol)
   Genes: WP_001274677.1 or BF06_RS01665
   MetaNetX MNXR8268

26. L-ribulose-phosphate 4-epimerase, EC 5.1.3.4
   L-Ribulose 5-phosphate <-> D-xylulose 5-phosphate(2-)  (cytosol)
   Genes: BF06_RS24930 or WP_000888654.1
   MetaNetX MNXR4588

27. Rhamnulokinase, EC 2.7.1.5
   ATP + L-xylulose <-> ADP + proton + L-Xylulose 1-phosphate  (cytosol)
   Genes: WP_000144081.1 or BF06_RS04025
   MetaNetX MNXR73818

28. UDP-glucose 4,6-hydro-lyase (UDP-4-dehydro-6-deoxy-D-glucose-forming)
   UDPglucose <-> Water + UDP-4-dehydro-6-deoxy-D-glucose  (cytosol)
   Genes: BF06_RS02015 or WP_000438581.1

29. UDPglucoseNAD+ oxidoreductase, EC 1.1.1.22
   Water + 2 Nicotinamide adenine dinucleotide + UDPglucose <-> 3 proton + 2 Nicotinamide adenine dinucleotide - reduced + UDP-D-glucuronate  (cytosol)
   Genes: WP_000704871.1 or BF06_RS13965
   MetaNetX MNXR70030

30. xylose isomerase, EC 5.3.1.5
   aldehydo-D-xylose <-> D-xylulose  (cytosol)
   Genes: (BF06_RS05930 or WP_001149589.1) or (BF06_RS03460 or WP_000789986.1)
   MetaNetX MNXR93714

31. 3-Dehydro-L-gulonate:NAD+ 2-oxidoreductase, EC 1.1.1.130
   3-dehydro-L-gulonate + Nicotinamide adenine dinucleotide phosphate <-> (4R,5S)-4,5,6-trihydroxy-2,3-dioxohexanoate + proton + Nicotinamide adenine dinucleotide phosphate - reduced  (cytosol)
   Genes: (BF06_RS00005 or WP_000458010.1) or (BF06_RS00005 or WP_000458010.1)
   MetaNetX MNXR5409

32. 2,3 dioxo-L-gulonate reductase, EC 1.1.1.-
   (4R,5S)-4,5,6-trihydroxy-2,3-dioxohexanoate + proton + Nicotinamide adenine dinucleotide - reduced -> 3-dehydro-L-gulonate + Nicotinamide adenine dinucleotide  (cytosol)
   Genes: (BF06_RS00005 or WP_000458010.1) or (BF06_RS00005 or WP_000458010.1)
   MetaNetX MNXR1722

Genes: WP_001198725.1, BF06_RS00005, WP_000458010.1, BF06_RS07375, BF06_RS09150, WP_001186359.1, BF06_RS07900, WP_001199352.1, BF06_RS01325, BF06_RS01345, WP_000151715.1, BF06_RS24925, WP_001170658.1, BF06_RS13940, BF06_RS13775, BF06_RS16120, BF06_RS06145, WP_000603526.1, BF06_RS09155, BF06_RS17915, WP_000853959.1, WP_000635546.1, WP_001295424.1, BF06_RS07895, WP_000187445.1, BF06_RS02475, BF06_RS09370, WP_000013588.1, BF06_RS16460, BF06_RS02010, WP_000208194.1, BF06_RS02015, WP_000438581.1, WP_001274677.1, BF06_RS01665, 1005463.3.4013_38.peg, 1005463.3.5005_37.peg, BF06_RS24930, WP_000888654.1, WP_000144081.1, BF06_RS04025, WP_000854633.1, BF06_RS16575, WP_000704871.1, BF06_RS13965, BF06_RS05930, WP_001149589.1, BF06_RS03460, WP_000789986.1

Subsystem: Pentose and glucuronate interconversions